Aminobenzoate degradation - Azospirillum sp. TSH58
KEGG pathway azt00627
Organism: Azospirillum sp. TSH58 (Prokaryotes > Bacteria > Alphaproteobacteria > Azospirillum)
Derived from the reference map by orthology, which does not show that the pathway is active here.
Only part of this genome's gene assignments is listed here.
Class: Metabolism > Xenobiotics biodegradation and metabolism

Reactions
- Anthranilate => Anthraniloyl-CoA. ATP + Anthranilate + CoA <=> AMP + Diphosphate + Anthraniloyl-CoA (R00982, EC 6.2.1.32). Catalysed by 2-aminobenzoate-CoA ligase: TSH58p_29320.
- Benzoyl phosphate => Benzoate. Benzoyl phosphate + H2O <=> Benzoate + Orthophosphate (R01421, EC 3.6.1.7). Catalysed by acylphosphatase: TSH58p_18765.
- 3,4-Dihydroxybenzoate => 4-Carboxy-2-hydroxymuconate semialdehyde. 3,4-Dihydroxybenzoate + Oxygen <=> 4-Carboxy-2-hydroxymuconate semialdehyde (R01632, EC 1.13.11.8). Catalysed by protocatechuate 4,5-dioxygenase, alpha chain: TSH58p_32565; protocatechuate 4,5-dioxygenase, beta chain: TSH58p_32570.
- Phenol => 4-Hydroxybenzoate. 4-Hydroxybenzoate <=> Phenol + CO2 (R01238, EC 4.1.1.61). Catalysed by flavin prenyltransferase: TSH58p_06875.
- Crotonoyl-CoA => (S)-3-Hydroxybutanoyl-CoA. (S)-3-Hydroxybutanoyl-CoA <=> Crotonoyl-CoA + H2O (R03026, EC 4.2.1.17). Catalysed by enoyl-CoA hydratase: TSH58p_11535.
- Benzonitrile => Benzoate. Benzonitrile + 2 H2O <=> Benzoate + Ammonia (R05591, EC 3.5.5.1). Catalysed by nitrilase: TSH58p_31640.
- Benzamide => Benzoate. Benzamide + H2O <=> Benzoate + Ammonia (R05590, EC 3.5.1.4). Catalysed by amidase: TSH58p_03000, TSH58p_19415, amiE (TSH58p_23015), TSH58p_30740.
- 3-O-Methylgallate => 2-Pyrone-4,6-dicarboxylate. 3-O-Methylgallate + Oxygen <=> 2-Pyrone-4,6-dicarboxylate + Methanol (R04280, EC 1.13.11.8). Catalysed by protocatechuate 4,5-dioxygenase, alpha chain: TSH58p_32565; protocatechuate 4,5-dioxygenase, beta chain: TSH58p_32570.
- 2-Pyrone-4,6-dicarboxylate => (1E)-4-Oxobut-1-ene-1,2,4-tricarboxylate. 2-Pyrone-4,6-dicarboxylate + H2O <=> (1E)-4-Oxobut-1-ene-1,2,4-tricarboxylate (R04277, EC 3.1.1.57). Catalysed by 2-pyrone-4,6-dicarboxylate lactonase: TSH58p_32560.
- Gallate => (1E)-4-Oxobut-1-ene-1,2,4-tricarboxylate. Gallate + Oxygen <=> (1E)-4-Oxobut-1-ene-1,2,4-tricarboxylate (R09565, EC 1.13.11.8). Catalysed by protocatechuate 4,5-dioxygenase, alpha chain: TSH58p_32565; protocatechuate 4,5-dioxygenase, beta chain: TSH58p_32570.
- 3-O-Methylgallate => 4-Carboxy-2-hydroxy-6-methoxy-6-oxohexa-2,4-dienoate. 3-O-Methylgallate + Oxygen <=> 4-Carboxy-2-hydroxy-6-methoxy-6-oxohexa-2,4-dienoate (R09272, EC 1.13.11.8). Catalysed by protocatechuate 4,5-dioxygenase, alpha chain: TSH58p_32565; protocatechuate 4,5-dioxygenase, beta chain: TSH58p_32570.
- Links 4-Nitrobenzoate and 4-Hydroxylaminobenzoate. 4-Nitrobenzoate + 2 NADPH + 2 H+ <=> 4-Hydroxylaminobenzoate + 2 NADP+ + H2O (R13557, EC 1.7.1.-). Catalysed by 4-nitrobenzoate reductase: TSH58p_02330.
- 2-Hydroxy-2-hydropyrone-4,6-dicarboxylate + NAD+ <=> 2-Pyrone-4,6-dicarboxylate + NADH + H+ (R04278, EC 1.1.1.312). Catalysed by 2-hydroxy-4-carboxymuconate semialdehyde hemiacetal dehydrogenase: TSH58p_32540.
- 2-Hydroxy-2-hydropyrone-4,6-dicarboxylate + NADP+ <=> 2-Pyrone-4,6-dicarboxylate + NADPH + H+ (R04279, EC 1.1.1.312). Catalysed by 2-hydroxy-4-carboxymuconate semialdehyde hemiacetal dehydrogenase: TSH58p_32540.
